One subsystem of KBase model GCF_000484535.1, a genome-scale metabolic model of Gloeobacter kilaueensis JS1: 19 reactions and 19 genes.
The model file names no subsystems; reactions are grouped by the subsystem or pathway that their identifiers have in BiGG, VMH, KEGG or MetaCyc, so a group may be only a fragment of its pathway.

1. L-arogenate:NADP+ oxidoreductase, EC 1.3.1.78, 1.3.1.79
   NADP + Pretyrosine => NADPH + CO2 + L-Tyrosine  (cytosol)
   Genes: GKIL_RS21455
   KEGG R00733

2. ATP:shikimate 3-phosphotransferase, EC 2.7.1.71
   ATP + Shikimate <=> ADP + H+ + 3-phosphoshikimate  (cytosol)
   Genes: GKIL_RS03030
   KEGG R02412

3. Phosphoenolpyruvate:3-phosphoshikimate 5-O-(1-carboxyvinyl)-transferase, EC 2.5.1.19
   Phosphoenolpyruvate + 3-phosphoshikimate <=> Phosphate + 5-O--1-Carboxyvinyl-3-phosphoshikimate  (cytosol)
   Genes: GKIL_RS19320
   KEGG R03460

4. 5-O-(1-Carboxyvinyl)-3-phosphoshikimate phosphate-lyase (chorismate-forming), EC 4.2.3.5
   5-O--1-Carboxyvinyl-3-phosphoshikimate => Phosphate + Chorismate  (cytosol)
   Genes: GKIL_RS01805
   KEGG R01714

5. Chorismate pyruvate-lyase (amino-accepting), EC 4.1.3.27
   L-Glutamine + Chorismate => Pyruvate + L-Glutamate + H+ + Anthranilate  (cytosol)
   Genes: GKIL_RS15150 and GKIL_RS16140
   KEGG R00986

6. N-(5-Phospho-D-ribosyl)anthranilate:pyrophosphate phosphoribosyl-transferase, EC 2.4.2.18
   Anthranilate + PRPP => PPi + H+ + N-5-phosphoribosyl-anthranilate  (cytosol)
   Genes: GKIL_RS20220
   KEGG R01073

7. N-(5-Phospho-beta-D-ribosyl)anthranilate ketol-isomerase, EC 5.3.1.24
   N-5-phosphoribosyl-anthranilate <=> 1-(2-carboxyphenylamino)-1-deoxyribulose 5-phosphate  (cytosol)
   Genes: GKIL_RS10360
   KEGG R03509

8. 1-(2-Carboxyphenylamino)-1-deoxy-D-ribulose-5-phosphate carboxy-lyase(cyclizing), EC 4.1.1.48
   H+ + 1-(2-carboxyphenylamino)-1-deoxyribulose 5-phosphate => H2O + CO2 + Indoleglycerol phosphate  (cytosol)
   Genes: GKIL_RS09675
   KEGG R03508

9. (1S,2R)-1-C-(indol-3-yl)glycerol 3-phosphate D-glyceraldehyde-3-phosphate-lyase, EC 4.1.2.8, 4.2.1.20
   Indoleglycerol phosphate <=> Glyceraldehyde3-phosphate + indol  (cytosol)
   Genes: GKIL_RS15730 and GKIL_RS21035
   KEGG R02340

10. L-serine hydro-lyase (adding indole; L-tryptophan-forming), EC 4.2.1.122, 4.2.1.20
   L-Serine + indol => H2O + L-Tryptophan  (cytosol)
   Genes: GKIL_RS15730 and GKIL_RS21035
   KEGG R00674

11. Chorismate pyruvatemutase, EC 5.4.99.5
   Chorismate => Prephenate  (cytosol)
   Genes: GKIL_RS13160
   KEGG R01715

12. prephenate hydro-lyase (decarboxylating; phenylpyruvate-forming), EC 4.2.1.51, 4.2.1.91
   H+ + Prephenate => H2O + CO2 + Phenylpyruvate  (cytosol)
   Genes: GKIL_RS06855
   KEGG R01373

13. Prephenate:NADP+ oxidoreductase(decarboxylating), EC 1.3.1.13
   NADP + Prephenate => NADPH + CO2 + p-hydroxyphenylpyruvate  (cytosol)
   KEGG R01730

14. chorismate pyruvate-lyase (amino-accepting; anthranilate-forming), EC 4.1.3.27
   NH3 + Chorismate => H2O + Pyruvate + H+ + Anthranilate  (cytosol)
   Genes: GKIL_RS15150 and GKIL_RS16140
   KEGG R00985

15. Shikimate:NADP+ 3-oxidoreductase, EC 1.1.1.25, 1.1.1.282
   NADP + Shikimate <=> NADPH + H+ + 3-Dehydroshikimate  (cytosol)
   Genes: GKIL_RS15115
   KEGG R02413

16. Phosphoenolpyruvate:D-erythrose-4-phosphate C-(1-carboxyvinyl)transferase (phosphate hydrolysing, 2-carboxy-2-oxoethyl-forming), EC 2.5.1.54, 4.1.2.15
   H2O + Phosphoenolpyruvate + D-Erythrose4-phosphate => Phosphate + DAHP  (cytosol)
   Genes: GKIL_RS14485 and GKIL_RS12005 and GKIL_RS18020
   KEGG R01826

17. 2-Dehydro-3-deoxy-D-arabino-heptonate 7-phosphate phosphate-lyase (cyclyzing), EC 4.2.3.4
   DAHP => Phosphate + 5-Dehydroquinate  (cytosol)
   Genes: GKIL_RS14460
   KEGG R03083

18. 3-Dehydroquinate hydro-lyase, EC 4.2.1.10
   5-Dehydroquinate => H2O + 3-Dehydroshikimate  (cytosol)
   Genes: GKIL_RS16255
   KEGG R03084

19. L-arogenate:NAD+ oxidoreductase, EC 1.3.1.43, 1.3.1.79
   NAD + Pretyrosine => NADH + CO2 + L-Tyrosine  (cytosol)
   Genes: GKIL_RS21455
   KEGG R00732

Genes: GKIL_RS15730, GKIL_RS21035, GKIL_RS21455, GKIL_RS03030, GKIL_RS14460, GKIL_RS15150, GKIL_RS16140, GKIL_RS13160, GKIL_RS15115, GKIL_RS06855, GKIL_RS01805, GKIL_RS10360, GKIL_RS20220, GKIL_RS19320, GKIL_RS16255, GKIL_RS14485, GKIL_RS12005, GKIL_RS18020, GKIL_RS09675

Subsystem: Phenylalanine, tyrosine and tryptophan biosynthesis